One subsystem of The Consensus Genome-Scale Metabolic Model of Yeast (hongzhonglu/digital_cell_course), a genome-scale metabolic model of Saccharomyces cerevisiae S288C: 11 reactions and 10 genes.

1. indole-3-pyruvate decarboxylase, EC 4.1.1.-, 4.1.1.1, 4.1.1.43, 4.1.1.74
   H+ + indole-3-pyruvate → CO2 + indol-3-ylacetaldehyde  (cytoplasm)
   Genes: PDC6 [YGR087C] or PDC1 [YLR044C] or PDC5 [YLR134W]
   Evidence: PMID 12902239

2. aldehyde dehydrogenase (indole-3-acetaldehyde, NADP), EC 1.2.1.4
   H2O + indol-3-ylacetaldehyde + NADP(+) → 2 H+ + indole-3-acetate + NADPH  (cytoplasm)
   Genes: ALD6 [YPL061W]

3. Indole-3-acetaldehyde:NAD+ oxidoreductase, EC 1.2.1.3
   H2O + indol-3-ylacetaldehyde + NAD → 2 H+ + indole-3-acetate + NADH  (cytoplasm)
   Genes: HFD1 [YMR110C]
   Note: added after new annotation (PR #142)

4. L-tryptophan:oxygen 2,3-oxidoreductase (decyclizing), EC 1.13.11.52
   L-tryptophan + oxygen → N-formyl-L-kynurenine  (cytoplasm)
   Genes: BNA2 [YJR078W]
   Evidence: PMID 12062417

5. N-formyl-L-kynurenine amidohydrolase, EC 3.5.1.9
   H2O + N-formyl-L-kynurenine → formate + H+ + L-kynurenine  (cytoplasm)
   Genes: BNA7 [YDR428C]
   Evidence: PMID 18205391

6. kynurenine 3-monooxygenase, EC 1.14.13.9
   H+ + L-kynurenine + NADPH + oxygen → 3-hydroxy-L-kynurenine + H2O + NADP(+)  (cytoplasm)
   Genes: BNA4 [YBL098W]
   Evidence: PMID 12062417

7. 3-hydroxy-L-kynurenine hydrolase, EC 3.7.1.3
   3-hydroxy-L-kynurenine + H2O → 3-hydroxyanthranilate + H+ + L-alanine  (cytoplasm)
   Genes: BNA5 [YLR231C]
   Note: model.S(601,40) curated (PR #222)

8. 3-hydroxyanthranilate 3,4-dioxygenase, EC 1.13.11.6
   3-hydroxyanthranilate + oxygen → 2-amino-3-carboxymuconate-6-semialdehyde  (cytoplasm)
   Genes: BNA1 [YJR025C]
   Evidence: PMID 9539135
   Note: KEGG ID curated (PR #220) | model.S(601,42) curated (PR #222)

9. spontaneous 2-amino-3-carboxymuconate-6-semialdehyde to quinolinate
   2-amino-3-carboxymuconate-6-semialdehyde → H+ + H2O + quinolinate  (cytoplasm)
   Evidence: PMID 18205391
   Note: model.S(601,849) curated (PR #222)

10. spontaneous kynurenic acid to quinaldic acid
   2 H+ + NADPH + kynurenic acid → H2O + NADP(+) + quinaldic acid  (cytoplasm)
   Evidence: PMID 18205391
   Note: MetaNetX ID curated (PR #220) | KEGG ID curated (PR #220) | model.S(951,848) curated (PR #222) | model.S(955,848) curated (PR #222) | model.S(610,848) curated (PR #222) | model.S(601,848) curated (PR #222)

11. 5-Hydroxyindoleacetaldehyde:NAD+ oxidoreductase, EC 1.2.1.3
   H2O + NAD + 5-Hydroxyindoleacetaldehyde ⇌ 2 H+ + NADH + 5-Hydroxyindoleacetate  (cytoplasm)
   Genes: HFD1 [YMR110C]
   Note: added after new annotation (PR #142) | model.S(601,3662) curated (PR #222)

Subsystem: Tryptophan metabolism